Pathway: Biosynthesis of secondary metabolites - Marinobacter adhaerens (part 2 of 3)
KEGG pathway mad01110
Organism: Marinobacter adhaerens (Prokaryotes > Bacteria > other Gammaproteobacteria > Marinobacter)
The steps and any description are KEGG's general ones. This genome's genes are matched to them by orthology.

## Glyoxylate cycle (module M00012, partly present)
Step 5: Acetyl-CoA + Glyoxylate <=> (S)-Malate. (S)-Malate + CoA <=> Acetyl-CoA + H2O + Glyoxylate (R00472, EC 2.3.3.9). Catalysed by malate synthase: glcB2 (HP15_2188).
Step 6: (S)-Malate <=> Oxaloacetate. Reaction R00342. No gene is listed for this step.

## Pantothenate biosynthesis, valine/L-aspartate => pantothenate (module M00119, partly present)
Step 1: L-Valine <=> 3-Methyl-2-oxobutanoic acid. Reaction R01214 (ilvE), as in step 5 of module M00019.
Step 2: 3-Methyl-2-oxobutanoic acid <=> 2-Dehydropantoate. 5,10-Methylenetetrahydrofolate + 3-Methyl-2-oxobutanoic acid + H2O <=> Tetrahydrofolate + 2-Dehydropantoate (R01226, EC 2.1.2.11). Catalysed by 3-methyl-2-oxobutanoate hydroxymethyltransferase: panB (HP15_324).
Step 3: 2-Dehydropantoate <=> (R)-Pantoate. (R)-Pantoate + NADP+ <=> 2-Dehydropantoate + NADPH + H+ (R02472, EC 1.1.1.169). Catalysed by 2-dehydropantoate 2-reductase: panE (HP15_1312), HP15_4040.
Step 4: New starting compound: L-Aspartate <=> beta-Alanine. L-Aspartate <=> beta-Alanine + CO2 (R00489, EC 4.1.1.15). Catalysed by glutamate decarboxylase: HP15_3342.
Step 5: (R)-Pantoate + beta-Alanine <=> Pantothenate. ATP + (R)-Pantoate + beta-Alanine <=> AMP + Diphosphate + Pantothenate (R02473, EC 6.3.2.1). Catalysed by pantoate--beta-alanine ligase: panC (HP15_323).

## Ornithine-ammonia cycle (module M00978, partly present)
Step 1: Ammonia <=> L-Glutamine. ATP + L-Glutamate + Ammonia <=> ADP + Orthophosphate + L-Glutamine (R00253, EC 6.3.1.2). Catalysed by glutamine synthetase: HP15_3156, HP15_428, HP15_942.
Step 2: L-Glutamine <=> Carbamoyl phosphate. 2 ATP + L-Glutamine + HCO3- + H2O <=> 2 ADP + Orthophosphate + L-Glutamate + Carbamoyl phosphate (R00575, EC 6.3.5.5). Catalysed by carbamoyl-phosphate synthase large subunit: HP15_3077; carbamoyl-phosphate synthase small subunit: carA (HP15_3078).
Step 3: Carbamoyl phosphate <=> L-Citrulline. Carbamoyl phosphate + L-Ornithine <=> Orthophosphate + L-Citrulline (R01398, EC 2.1.3.3). Catalysed by ornithine carbamoyltransferase: argI (HP15_3987), argF (HP15_750).
Step 4: L-Citrulline <=> N-(L-Arginino)succinate. ATP + L-Citrulline + L-Aspartate <=> AMP + Diphosphate + N-(L-Arginino)succinate (R01954, EC 6.3.4.5). Catalysed by argininosuccinate synthase: argG (HP15_2367).
Step 5: N-(L-Arginino)succinate <=> L-Arginine. N-(L-Arginino)succinate <=> Fumarate + L-Arginine (R01086, EC 4.3.2.1). Catalysed by argininosuccinate lyase: argH (HP15_243).
Step 6: L-Arginine <=> CO2 + Ammonia. Reaction R13308. No gene is listed for this step.

## C10-C20 isoprenoid biosynthesis, bacteria (module M00364, partly present)
Step 1: Dimethylallyl diphosphate + Isopentenyl diphosphate <=> Geranyl diphosphate. Dimethylallyl diphosphate + Isopentenyl diphosphate <=> Diphosphate + Geranyl diphosphate (R01658, EC 2.5.1.1). Catalysed by geranylgeranyl diphosphate synthase, type II: HP15_581.
Step 2: Geranyl diphosphate + Isopentenyl diphosphate <=> trans,trans-Farnesyl diphosphate. Geranyl diphosphate + Isopentenyl diphosphate <=> Diphosphate + trans,trans-Farnesyl diphosphate (R02003, EC 2.5.1.10). Catalysed by geranylgeranyl diphosphate synthase, type II: HP15_581.
Step 3: trans,trans-Farnesyl diphosphate + Isopentenyl diphosphate <=> Geranylgeranyl diphosphate. trans,trans-Farnesyl diphosphate + Isopentenyl diphosphate <=> Diphosphate + Geranylgeranyl diphosphate (R02061, EC 2.5.1.29). Catalysed by geranylgeranyl diphosphate synthase, type II: HP15_581.

## Trehalose biosynthesis, D-glucose-1P => trehalose (module M00565, partly present)
Step 1: D-Glucose 1-phosphate <=> ADP-glucose. ATP + D-Glucose 1-phosphate <=> Diphosphate + ADP-glucose (R00948, EC 2.7.7.27). Catalysed by glucose-1-phosphate adenylyltransferase: glgC (HP15_1711).
Step 2: ADP-glucose <=> Amylose. ADP-glucose + Amylose <=> ADP + Amylose (R02421, EC 2.4.1.21). Catalysed by starch synthase: HP15_1713.
Step 3: Amylose <=> Starch (R02110, EC 2.4.1.18). Catalysed by 1,4-alpha-glucan branching enzyme: HP15_1712.
Step 4: Starch <=> Maltodextrin. Reaction R11261. No gene is listed for this step.
Step 5: Maltodextrin <=> 1-alpha-D-[(1->4)-alpha-D-Glucosyl](n-1)-alpha-D-glucopyranoside. Reaction R01824. No gene is listed for this step.
Step 6: 1-alpha-D-[(1->4)-alpha-D-Glucosyl](n-1)-alpha-D-glucopyranoside <=> alpha,alpha-Trehalose. Reaction R11256. No gene is listed for this step.

## Tyrosine biosynthesis, chorismate => arogenate => tyrosine (module M00040, partly present)
Step 1: Chorismate <=> Prephenate (R01715, EC 5.4.99.5). Catalysed by chorismate mutase / prephenate dehydratase: HP15_1362.
Step 2: Prephenate <=> L-Arogenate. Reaction R01731. No gene is listed for this step.
Step 3: L-Arogenate <=> L-Tyrosine. L-Arogenate + NAD+ <=> L-Tyrosine + CO2 + NADH + H+ (R00732, EC 1.3.1.43). Catalysed by cyclohexadieny/prephenate dehydrogenase / 3-phosphoshikimate 1-carboxyvinyltransferase: aroA.

## Further reactions
- 3-Oxo-OPC8-CoA <=> OPC6-CoA. OPC6-CoA + Acetyl-CoA <=> CoA + 3-Oxo-OPC8-CoA (R07891, EC 2.3.1.16). Catalysed by acetyl-CoA acyltransferase: HP15_1513, HP15_49.
- 3-Oxo-OPC6-CoA <=> OPC4-CoA. OPC4-CoA + Acetyl-CoA <=> CoA + 3-Oxo-OPC6-CoA (R07895, EC 2.3.1.16). Catalysed by acetyl-CoA acyltransferase: HP15_1513, HP15_49.
- 3-Oxo-OPC4-CoA <=> (+)-7-Isojasmonic acid CoA. (+)-7-Isojasmonic acid CoA + Acetyl-CoA <=> CoA + 3-Oxo-OPC4-CoA (R07899, EC 2.3.1.16). Catalysed by acetyl-CoA acyltransferase: HP15_1513, HP15_49.
- Acetyl-CoA <=> Acetoacetyl-CoA. 2 Acetyl-CoA <=> CoA + Acetoacetyl-CoA (R00238, EC 2.3.1.16, 2.3.1.9). Catalysed by acetyl-CoA C-acetyltransferase: HP15_1009, HP15_1233, HP15_2344, HP15_2423, phbA (HP15_2996), HP15_3943, atoB (HP15_5); acetyl-CoA acyltransferase: HP15_1513, HP15_49.
- trans-Anhydromevalonate 5-phosphate <=> Isopentenyl phosphate. trans-Anhydromevalonate 5-phosphate <=> Isopentenyl phosphate + CO2 (R12895, EC 4.1.1.126). Catalysed by flavin prenyltransferase: HP15_617.
- 1,4-Dihydroxy-2-naphthoyl-CoA <=> 1,4-Dihydroxy-2-naphthoate. 1,4-Dihydroxy-2-naphthoyl-CoA + H2O <=> 1,4-Dihydroxy-2-naphthoate + CoA (R07262, EC 3.1.2.28). Catalysed by 1,4-dihydroxy-2-naphthoyl-CoA hydrolase: HP15_4051.
- 2-Phosphoglycolate <=> Glycolate. 2-Phosphoglycolate + H2O <=> Glycolate + Orthophosphate (R01334, EC 3.1.3.18). Catalysed by phosphoglycolate phosphatase: HP15_2220, HP15_2963, HP15_3287.
- Glycolate + Oxygen <=> Glyoxylate + Hydrogen peroxide (R00475, EC 1.1.3.15). Catalysed by glycolate dehydrogenase FAD-linked subunit: HP15_3024; glycolate dehydrogenase FAD-binding subunit: HP15_3023; glycolate dehydrogenase iron-sulfur subunit: HP15_3022.
- Glycine <=> L-Serine. 5,10-Methylenetetrahydrofolate + Glycine + H2O <=> Tetrahydrofolate + L-Serine (R00945, EC 2.1.2.1). Catalysed by glycine hydroxymethyltransferase: HP15_489.
- Hydroxypyruvate <=> D-Glycerate. D-Glycerate + NAD+ <=> Hydroxypyruvate + NADH + H+ (R01388, EC 1.1.1.29, 1.1.1.81). Catalysed by glycerate dehydrogenase: hprA (HP15_2931); glyoxylate/hydroxypyruvate reductase: HP15_3938.
- Hydroxypyruvate <=> D-Glycerate. D-Glycerate + NADP+ <=> Hydroxypyruvate + NADPH + H+ (R01392, EC 1.1.1.79, 1.1.1.81). Catalysed by glyoxylate/hydroxypyruvate reductase: HP15_3938.
- D-Glycerate <=> 3-Phospho-D-glycerate. ATP + D-Glycerate <=> ADP + 3-Phospho-D-glycerate (R01514, EC 2.7.1.31). Catalysed by D-glycerate 3-kinase: HP15_1145.
- Glycine <=> Ammonia. Glycine + Tetrahydrofolate + NAD+ <=> 5,10-Methylenetetrahydrofolate + Ammonia + CO2 + NADH + H+ (R01221, EC 1.4.1.27). Catalysed by dihydrolipoyl dehydrogenase: lpdG (HP15_1523), HP15_1657, HP15_3255, lpdG (HP15_65); glycine cleavage system H protein: HP15_459.
- 1,4-Dihydroxy-2-naphthoate + all-trans-Polyprenyl diphosphate <=> Demethylmenaquinol. all-trans-Polyprenyl diphosphate + 1,4-Dihydroxy-2-naphthoate <=> Demethylmenaquinol + Diphosphate + CO2 (R10757, EC 2.5.1.74). Catalysed by 1,4-dihydroxy-2-naphthoate polyprenyltransferase: HP15_3575.
- Demethylmenaquinol <=> Menaquinol. Demethylmenaquinol + S-Adenosyl-L-methionine <=> Menaquinol + S-Adenosyl-L-homocysteine (R09736, EC 2.1.1.163). Catalysed by demethylmenaquinone methyltransferase / 2-methoxy-6-polyprenyl-1,4-benzoquinol methylase: ubiE.
- 3,4-Dihydroxy-L-phenylalanine <=> 4,5-seco-Dopa. 3,4-Dihydroxy-L-phenylalanine + Oxygen <=> 4,5-seco-Dopa (R08836, EC 1.13.11.-). Catalysed by 4,5-DOPA dioxygenase extradiol: HP15_934.
- D-Mannose 6-phosphate <=> D-Mannose 1-phosphate (R01818, EC 5.4.2.8). Catalysed by phosphomannomutase: manB (HP15_209); phosphomannomutase / phosphoglucomutase: algC (HP15_3318).
- D-Mannose 1-phosphate <=> GDP-mannose. GTP + D-Mannose 1-phosphate <=> Diphosphate + GDP-mannose (R00885, EC 2.7.7.13). Catalysed by mannose-1-phosphate guanylyltransferase: HP15_444.
- Uroporphyrinogen III <=> Precorrin 2. 2 S-Adenosyl-L-methionine + Uroporphyrinogen III <=> 2 S-Adenosyl-L-homocysteine + Precorrin 2 (R03194, EC 2.1.1.107). Catalysed by uroporphyrin-III C-methyltransferase: cysG (HP15_1815); uroporphyrin-III C-methyltransferase: HP15_238.
- Anthraniloyl-CoA <=> 2-Methylquinolin-4-ol. Anthraniloyl-CoA + 2 Malonyl-CoA <=> 2-Methylquinolin-4-ol + 3 CO2 + 3 CoA (R12049, EC 2.3.1.-). Catalysed by acyl carrier protein: acpP (HP15_2212).
- Indoleglycerol phosphate <=> Indole. Indoleglycerol phosphate <=> Indole + D-Glyceraldehyde 3-phosphate (R02340, EC 4.2.1.20). Catalysed by tryptophan synthase alpha chain: HP15_1826; tryptophan synthase beta chain: HP15_1827; tryptophan synthase beta chain: HP15_2941.
- L-Methionine <=> S-Adenosyl-L-methionine. Orthophosphate + Diphosphate + S-Adenosyl-L-methionine <=> ATP + L-Methionine + H2O (R00177, EC 2.5.1.6). Catalysed by S-adenosylmethionine synthetase: metK (HP15_2915).
- Prephenate <=> Phenylpyruvate. Prephenate <=> Phenylpyruvate + H2O + CO2 (R01373, EC 4.2.1.51). Catalysed by chorismate mutase / prephenate dehydratase: HP15_1362.
- Phenylpyruvate <=> L-Phenylalanine. L-Phenylalanine + 2-Oxoglutarate <=> Phenylpyruvate + L-Glutamate (R00694, EC 2.6.1.1, 2.6.1.9). Catalysed by aspartate aminotransferase: aatA (HP15_1371), aspC (HP15_3271); aspartate aminotransferase: HP15_858; histidinol-phosphate aminotransferase: hisC2, hisC1.
- L-Arogenate <=> L-Phenylalanine. L-Arogenate <=> L-Phenylalanine + H2O + CO2 (R00691, EC 4.2.1.51). Catalysed by chorismate mutase / prephenate dehydratase: HP15_1362.
- L-Glutamate + L-Cysteine => gamma-L-Glutamyl-L-cysteine. ATP + L-Glutamate + L-Cysteine <=> ADP + Orthophosphate + gamma-L-Glutamyl-L-cysteine (R00894, EC 6.3.2.2). Catalysed by glutamate---cysteine ligase: gshA (HP15_217).
- trans,trans-Farnesyl diphosphate <=> di-trans,poly-cis-Undecaprenyl diphosphate. trans,trans-Farnesyl diphosphate + 8 Isopentenyl diphosphate <=> di-trans,poly-cis-Undecaprenyl diphosphate + 8 Diphosphate (R06447, EC 2.5.1.31). Catalysed by undecaprenyl diphosphate synthase: HP15_1170.
- trans,trans-Farnesyl diphosphate <=> all-trans-Octaprenyl diphosphate. trans,trans-Farnesyl diphosphate + 5 Isopentenyl diphosphate <=> all-trans-Octaprenyl diphosphate + 5 Diphosphate (R09248, EC 2.5.1.90). Catalysed by octaprenyl-diphosphate synthase: HP15_504.
- Acyl-carrier protein + Malonyl-CoA <=> Malonyl-[acyl-carrier protein]. Malonyl-CoA + Acyl-carrier protein <=> CoA + Malonyl-[acyl-carrier protein] (R01626, EC 2.3.1.39). Catalysed by [acyl-carrier-protein] S-malonyltransferase: HP15_2214.
- Acetyl-CoA <=> Malonyl-CoA. ATP + Acetyl-CoA + HCO3- <=> ADP + Orthophosphate + Malonyl-CoA (R00742, EC 6.4.1.2). Catalysed by acetyl-CoA carboxylase, biotin carboxylase subunit: HP15_3222; acetyl-CoA carboxylase carboxyl transferase subunit alpha: accA (HP15_1270); acetyl-CoA carboxylase carboxyl transferase subunit beta: HP15_1825; acetyl-CoA carboxylase biotin carboxyl carrier protein: HP15_3221.
- Acetaldehyde <=> Acetate. Acetaldehyde + NAD+ + H2O <=> Acetate + NADH + H+ (R00710, EC 1.2.1.3). Catalysed by aldehyde dehydrogenase (NAD+): HP15_3945.
- Acetate <=> Acetyl-CoA. ATP + Acetate + CoA <=> AMP + Diphosphate + Acetyl-CoA (R00235, EC 6.2.1.1). Catalysed by acetyl-CoA synthetase: HP15_811, HP15_923.
- Propanoyl-CoA + Acetyl-CoA <=> 2-Methylacetoacetyl-CoA. Propanoyl-CoA + Acetyl-CoA <=> CoA + 2-Methylacetoacetyl-CoA (R00927, EC 2.3.1.16). Catalysed by acetyl-CoA acyltransferase: HP15_1513, HP15_49.
- Acetaldehyde <=> Acetate. Acetaldehyde + NADP+ + H2O <=> Acetate + NADPH + H+ (R00711, EC 1.2.1.-). Catalysed by aldehyde dehydrogenase: HP15_3144.
- Malonyl-CoA <=> Dodecanoyl-[acyl-carrier protein]. Malonyl-CoA + Acetyl-CoA <=> Dodecanoyl-[acyl-carrier protein] (R11671). Catalysed by 3-oxoacyl-[acyl-carrier protein] reductase: HP15_15, HP15_2213, HP15_2345, HP15_2361, HP15_6; enoyl-[acyl-carrier protein] reductase I: HP15_1811; [acyl-carrier-protein] S-malonyltransferase: HP15_2214.
- L-Aspartate <=> Oxaloacetate. L-Aspartate + 2-Oxoglutarate <=> Oxaloacetate + L-Glutamate (R00355, EC 2.6.1.1). Catalysed by aspartate aminotransferase: aatA, aspC; aspartate aminotransferase: HP15_858.
- Oxaloacetate <=> Phosphoenolpyruvate. ATP + Oxaloacetate <=> ADP + Phosphoenolpyruvate + CO2 (R00341, EC 4.1.1.49). Catalysed by phosphoenolpyruvate carboxykinase (ATP): HP15_3498.
- Pyruvate <=> Phosphoenolpyruvate. ATP + Pyruvate + H2O <=> AMP + Phosphoenolpyruvate + Orthophosphate (R00199, EC 2.7.9.2). Catalysed by pyruvate, water dikinase: ppsA (HP15_2229).
- Pyruvate <=> Phosphoenolpyruvate. ATP + Pyruvate <=> ADP + Phosphoenolpyruvate (R00200, EC 2.7.1.40). Catalysed by pyruvate kinase: pykA (HP15_2176).
- Pyruvate <=> Acetyl-CoA. Pyruvate + CoA + NAD+ <=> Acetyl-CoA + CO2 + NADH + H+ (R00209, EC 1.2.1.104). Catalysed by pyruvate dehydrogenase E1 component: HP15_3046; dihydrolipoyl dehydrogenase: lpdG, HP15_1657, HP15_3255; pyruvate dehydrogenase E2 component (dihydrolipoyllysine-residue acetyltransferase): HP15_3045.
- Pyruvate <=> Acetyl-CoA. 2 Reduced ferredoxin + Acetyl-CoA + CO2 + 2 H+ <=> 2 Oxidized ferredoxin + Pyruvate + CoA (R01196, EC 1.2.7.1). Catalysed by pyruvate-ferredoxin/flavodoxin oxidoreductase: HP15_3392.
- 4-Coumarate <=> 4-Hydroxystyrene. 4-Coumarate <=> 4-Hydroxystyrene + CO2 (R02952, EC 4.1.1.102). Catalysed by flavin prenyltransferase: HP15_617.
- Sinapyl alcohol <=> Syringyl lignin (R03919, EC 1.11.1.21). Catalysed by catalase-peroxidase: katG (HP15_1397).
- L-Tyrosine <=> 3-(4-Hydroxyphenyl)pyruvate. L-Tyrosine + 2-Oxoglutarate <=> 3-(4-Hydroxyphenyl)pyruvate + L-Glutamate (R00734, EC 2.6.1.1, 2.6.1.9). Catalysed by aspartate aminotransferase: aatA, aspC; aspartate aminotransferase: HP15_858; histidinol-phosphate aminotransferase: hisC2, hisC1.
- Coniferyl alcohol <=> Guaiacyl lignin (R02596, EC 1.11.1.21). Catalysed by catalase-peroxidase: katG.
- 4-Coumaryl alcohol <=> p-Hydroxyphenyl lignin (R04007, EC 1.11.1.21). Catalysed by catalase-peroxidase: katG.
- Dimethylallyl diphosphate <=> tRNA containing 6-isopentenyladenosine. Dimethylallyl diphosphate + tRNA adenine <=> Diphosphate + tRNA containing 6-isopentenyladenosine (R01122, EC 2.5.1.75). Catalysed by tRNA dimethylallyltransferase: miaA (HP15_2500).
- Dimethylallyl diphosphate <=> 1-Hydroxy-2-methyl-2-butenyl 4-diphosphate. Dimethylallyl diphosphate + 2 Oxidized ferredoxin + H2O <=> 1-Hydroxy-2-methyl-2-butenyl 4-diphosphate + 2 Reduced ferredoxin + 2 H+ (R08210, EC 1.17.7.4). Catalysed by 4-hydroxy-3-methylbut-2-en-1-yl diphosphate reductase: HP15_515.
- Menaquinone <=> Menaquinol. Menaquinone + H+ + NADH <=> Menaquinol + NAD+ (R02964, EC 1.6.5.2). Catalysed by NAD(P)H dehydrogenase (quinone): HP15_1266, wrbA (HP15_2973).
- Phylloquinol <=> Phylloquinone. Phylloquinone + NADH + H+ <=> Phylloquinol + NAD+ (R03816, EC 1.6.5.2). Catalysed by NAD(P)H dehydrogenase (quinone): HP15_1266, wrbA.
- L-Valine <=> 3-Methyl-2-oxobutanoic acid. L-Valine + Pyruvate <=> 3-Methyl-2-oxobutanoic acid + L-Alanine (R01215, EC 2.6.1.66). Catalysed by valine--pyruvate aminotransferase: HP15_1296; alanine-synthesizing transaminase: aspC (HP15_2095).
- L-Valine <=> 3-Methyl-2-oxobutanoic acid. L-Valine + H2O + NAD+ <=> 3-Methyl-2-oxobutanoic acid + Ammonia + NADH + H+ (R01434, EC 1.4.1.9). Catalysed by leucine dehydrogenase: ldh (HP15_2623).
- L-Isoleucine <=> (S)-3-Methyl-2-oxopentanoic acid. L-Isoleucine + NAD+ + H2O <=> (S)-3-Methyl-2-oxopentanoic acid + Ammonia + NADH + H+ (R02196, EC 1.4.1.9). Catalysed by leucine dehydrogenase: ldh.
- 2-Oxoglutarate <=> Succinyl-CoA. 2-Oxoglutarate + CoA + NAD+ <=> Succinyl-CoA + CO2 + NADH + H+ (R08549, EC 1.2.1.105). Catalysed by 2-oxoglutarate dehydrogenase E1 component: HP15_1521; dihydrolipoyl dehydrogenase: lpdG, HP15_1657, HP15_3255; 2-oxoglutarate dehydrogenase E2 component (dihydrolipoamide succinyltransferase): HP15_1522.
- L-Glutamate <=> 2-Oxoglutarate. 2 L-Glutamate + NADP+ <=> L-Glutamine + 2-Oxoglutarate + NADPH + H+ (R00114, EC 1.4.1.13). Catalysed by glutamate synthase (NADPH) large chain: HP15_482; glutamate synthase (NADPH) small chain: HP15_483.
- L-Glutamate <=> L-Glutamyl 5-phosphate. ATP + L-Glutamate <=> ADP + L-Glutamyl 5-phosphate (R00239, EC 2.7.2.11). Catalysed by glutamate 5-kinase: HP15_508.
- L-Glutamate <=> N-Acetyl-L-glutamate. Acetyl-CoA + L-Glutamate <=> CoA + N-Acetyl-L-glutamate (R00259, EC 2.3.1.1). Catalysed by glutamate N-acetyltransferase / amino-acid N-acetyltransferase: HP15_576; amino-acid N-acetyltransferase: HP15_3314.
- N-Acetyl-L-glutamate <=> N-Acetyl-L-glutamate 5-phosphate. ATP + N-Acetyl-L-glutamate <=> ADP + N-Acetyl-L-glutamate 5-phosphate (R02649, EC 2.7.2.8). Catalysed by acetylglutamate kinase: argB (HP15_3317).
- L-Glutamate + L-Aspartate 4-semialdehyde <=> 2-Oxoglutarate + L-2,4-Diaminobutanoate (R06977, EC 2.6.1.76). Catalysed by diaminobutyrate-2-oxoglutarate transaminase: HP15_3855.
- Uroporphyrinogen I <=> Coproporphyrinogen I. Uroporphyrinogen I <=> Coproporphyrinogen I + 4 CO2 (R04972, EC 4.1.1.37). Catalysed by uroporphyrinogen decarboxylase: hemE.
- Heme <=> Heme O. Heme + H2O + trans,trans-Farnesyl diphosphate <=> Heme O + Diphosphate (R07411, EC 2.5.1.141). Catalysed by heme o synthase: cyoE2 (HP15_3780).
- Heme O <=> Heme A. Heme O + H2O + 2 Acceptor <=> Heme A + 2 Reduced acceptor (R07412, EC 1.17.99.9). Catalysed by heme a synthase: HP15_3778.
- 3-Phospho-D-glycerate <=> 3-Phospho-D-glyceroyl phosphate. ATP + 3-Phospho-D-glycerate <=> ADP + 3-Phospho-D-glyceroyl phosphate (R01512, EC 2.7.2.3). Catalysed by phosphoglycerate kinase: pgk (HP15_2911).
- 3-Phospho-D-glycerate <=> 3-Phosphonooxypyruvate. 3-Phospho-D-glycerate + NAD+ <=> 3-Phosphonooxypyruvate + NADH + H+ (R01513, EC 1.1.1.95). Catalysed by D-3-phosphoglycerate dehydrogenase / 2-oxoglutarate reductase: serA (HP15_2554).
- L-Serine <=> Pyruvate. L-Serine <=> Pyruvate + Ammonia (R00220, EC 4.3.1.19). Catalysed by threonine dehydratase: ilvA (HP15_3213).
- L-Serine <=> O-Phospho-L-serine. O-Phospho-L-serine + H2O <=> L-Serine + Orthophosphate (R00582, EC 3.1.3.3). Catalysed by phosphoserine phosphatase: HP15_2518; phosphoserine / homoserine phosphotransferase: HP15_1852.
- O-Phospho-L-serine <=> 3-Phosphonooxypyruvate. O-Phospho-L-serine + 2-Oxoglutarate <=> 3-Phosphonooxypyruvate + L-Glutamate (R04173, EC 2.6.1.52). Catalysed by phosphoserine aminotransferase: HP15_1361.
- L-Cystathionine <=> L-Homocysteine. L-Cystathionine + H2O <=> L-Homocysteine + Ammonia + Pyruvate (R01286, EC 4.4.1.13). Catalysed by cysteine-S-conjugate beta-lyase: HP15_3572.
- L-Homocysteine <=> L-Methionine. 5-Methyltetrahydrofolate + L-Homocysteine <=> Tetrahydrofolate + L-Methionine (R00946, EC 2.1.1.13). Catalysed by 5-methyltetrahydrofolate--homocysteine methyltransferase: HP15_1792.
- 2-(2'-Methylthio)ethylmalic acid <=> 3-(2'-Methylthio)ethylmalic acid (R08620, EC 4.2.1.170). Catalysed by 3-isopropylmalate/(R)-2-methylmalate dehydratase large subunit: HP15_1834, HP15_2599.
- 2-Oxo-5-methylthiopentanoic acid <=> Homomethionine. 2-Oxo-5-methylthiopentanoic acid + L-Amino acid <=> Homomethionine + 2-Oxo acid (R08622, EC 2.6.1.-). Catalysed by branched-chain amino acid aminotransferase: ilvE.
- L-Homocysteine <=> L-Methionine. 5-Methyltetrahydropteroyltri-L-glutamate + L-Homocysteine <=> Tetrahydropteroyltri-L-glutamate + L-Methionine (R04405, EC 2.1.1.14). Catalysed by 5-methyltetrahydropteroyltriglutamate--homocysteine methyltransferase: HP15_457.
- 2-Phospho-D-glycerate <=> Phosphoenolpyruvate. 2-Phospho-D-glycerate <=> Phosphoenolpyruvate + H2O (R00658, EC 4.2.1.11). Catalysed by enolase 1/2/3: HP15_1274, HP15_2156.
- 2-Phospho-D-glycerate <=> 3-Phospho-D-glycerate (R01518, EC 5.4.2.12). Catalysed by 2,3-bisphosphoglycerate-independent phosphoglycerate mutase: HP15_3005.
- Ammonia <=> Carbamoyl phosphate. ATP + Ammonia + HCO3- <=> ADP + Carbamoyl phosphate + H2O (R00150, EC 2.7.2.2). Catalysed by carbamate kinase: arcC (HP15_3988).
- Ammonia <=> L-Glutamine. L-Glutamine + H2O <=> L-Glutamate + Ammonia (R00256, EC 6.3.5.5). Catalysed by carbamoyl-phosphate synthase large subunit: HP15_3077; carbamoyl-phosphate synthase small subunit: carA.
- L-Proline <=> (S)-1-Pyrroline-5-carboxylate. L-Proline + NAD+ <=> (S)-1-Pyrroline-5-carboxylate + NADH + H+ (R01248, EC 1.5.1.2). Catalysed by pyrroline-5-carboxylate reductase: proC (HP15_287).
- L-Proline <=> (S)-1-Pyrroline-5-carboxylate. L-Proline + NADP+ <=> (S)-1-Pyrroline-5-carboxylate + NADPH + H+ (R01251, EC 1.5.1.2). Catalysed by pyrroline-5-carboxylate reductase: proC.
- L-Proline <=> (S)-1-Pyrroline-5-carboxylate. L-Proline + Quinone <=> (S)-1-Pyrroline-5-carboxylate + Hydroquinone (R01253, EC 1.5.5.2). Catalysed by RHH-type transcriptional regulator, proline utilization regulon repressor / proline dehydrogenase / delta 1-pyrroline-5-carboxylate dehydrogenase: HP15_2688.
- ATP + Glycerol <=> ADP + sn-Glycerol 3-phosphate (R00847, EC 2.7.1.30). Catalysed by glycerol kinase: glpK (HP15_2166), glpK (HP15_748).
- Links D-Glyceraldehyde and D-Glycerate. D-Glyceraldehyde + NAD+ + H2O <=> D-Glycerate + NADH + H+ (R01752, EC 1.2.1.3). Catalysed by aldehyde dehydrogenase (NAD+): HP15_3945.
- Links Triacylglycerol and 1,2-Diacyl-sn-glycerol. Triacylglycerol + H2O <=> 1,2-Diacyl-sn-glycerol + Fatty acid (R02250, EC 3.1.1.3). Catalysed by triacylglycerol lipase: lipA (HP15_3267), HP15_346; TAG lipase / steryl ester hydrolase / phospholipase A2 / LPA acyltransferase: HP15_1593, HP15_1859.
- CDP-diacylglycerol <=> Phosphatidylserine. CDP-diacylglycerol + L-Serine <=> CMP + Phosphatidylserine (R01800, EC 2.7.8.8). Catalysed by CDP-diacylglycerol---serine O-phosphatidyltransferase: HP15_534.
- Phosphatidylserine <=> Phosphatidylethanolamine. Phosphatidylserine <=> Phosphatidylethanolamine + CO2 (R02055, EC 4.1.1.65). Catalysed by phosphatidylserine decarboxylase: psd (HP15_2511).
- Phosphatidate <=> CDP-diacylglycerol. CTP + Phosphatidate <=> Diphosphate + CDP-diacylglycerol (R01799, EC 2.7.7.41). Catalysed by phosphatidate cytidylyltransferase: cdsA (HP15_1171).
- Phosphatidate <=> 1-Acyl-sn-glycerol 3-phosphate. Phosphatidate + CoA <=> 1-Acyl-sn-glycerol 3-phosphate + Acyl-CoA (R02241, EC 2.3.1.51). Catalysed by 1-acyl-sn-glycerol-3-phosphate acyltransferase: HP15_3124, lpaT1 (HP15_3372), plsC (HP15_3444); TAG lipase / steryl ester hydrolase / phospholipase A2 / LPA acyltransferase: HP15_1593, HP15_1859.
- Links Triacylglycerol and 1,2-Diacyl-sn-glycerol. Triacylglycerol + CoA <=> 1,2-Diacyl-sn-glycerol + Acyl-CoA (R02251, EC 2.3.1.20). Catalysed by wax synthase / diacylglycerol O-acyltransferase: HP15_2946, HP15_3091, HP15_3187, HP15_3875, HP15_501.
- Phosphatidylcholine <=> (9Z,12Z,15Z)-Octadecatrienoic acid. Phosphatidylcholine + H2O <=> 1-Acyl-sn-glycero-3-phosphocholine + (9Z,12Z,15Z)-Octadecatrienoic acid (R07859, EC 3.1.1.4). Catalysed by phospholipase A1/A2: HP15_210; TAG lipase / steryl ester hydrolase / phospholipase A2 / LPA acyltransferase: HP15_1593, HP15_1859.
- Phosphatidylcholine <=> (9Z,12Z,15Z)-Octadecatrienoic acid. Phosphatidylcholine + H2O <=> 2-Acyl-sn-glycero-3-phosphocholine + (9Z,12Z,15Z)-Octadecatrienoic acid (R07860, EC 3.1.1.32). Catalysed by phospholipase A1/A2: HP15_210.
- ADP <=> ATP. ATP + NDP <=> ADP + Nucleoside triphosphate (R00331, EC 2.7.4.6). Catalysed by nucleoside-diphosphate kinase: ndk (HP15_1489).
- L-Glutamate 5-semialdehyde <=> L-Glutamyl 5-phosphate. L-Glutamate 5-semialdehyde + Orthophosphate + NADP+ <=> L-Glutamyl 5-phosphate + NADPH + H+ (R03313, EC 1.2.1.41). Catalysed by glutamate-5-semialdehyde dehydrogenase: proA (HP15_601).
